One subsystem of agita_genomic (mishakula-group/Dechloromonas_agitata_GSM), a genome-scale metabolic model of an organism or community that the file does not name: 16 reactions and 2 genes.

1. ethanol:NAD+ oxidoreductase, EC 1.1.1.1
   NAD-c0 + Ethanol-c0 ⇌ H+-c0 + NADH-c0 + Acetaldehyde-c0  (cytosol)
   Genes: NZ_KI912532_1_1578478_1579611

2. retinol:NAD+ oxidoreductase, EC 1.1.1.1
   NAD-c0 + Retinol-c0 ⇌ H+-c0 + NADH-c0 + Retinal-c0  (cytosol)
   Genes: NZ_KI912532_1_1578478_1579611

3. Propane-1,3-diol:NAD+ 1-oxidoreductase, EC 1.1.1.202
   H+-c0 + NADH-c0 + Propanal-c0 ⇌ NAD-c0 + Optal-c0  (cytosol)
   Genes: NZ_KI912532_1_1578478_1579611

4. Glycerol:NAD+ oxidoreductase, EC 1.1.1.21, 1.1.1.139
   NAD-c0 + Glycerol-c0 → H+-c0 + NADH-c0 + D-Glyceraldehyde-c0  (cytosol)
   Genes: NZ_KI912532_1_1578478_1579611 or NZ_KI912532_1_2258826_2259962 Closed in the default model.

5. Phenylethylalcohol:NAD+ oxidoreductase, EC 1.1.1.1
   NAD-c0 + 2-phenylethanol-c0 ⇌ H+-c0 + NADH-c0 + alpha-Tolualdehyde-c0  (cytosol)
   Genes: NZ_KI912532_1_1578478_1579611

6. 4-Hydroxyphenylethanol:NAD+ oxidoreductase, EC 1.1.1.1
   NAD-c0 + Tyrosol ⇌ H+-c0 + NADH-c0 + 4-Hydroxyphenylacetaldehyde-c0  (cytosol)
   Genes: NZ_KI912532_1_1578478_1579611

7. rxn03282, EC 1.1.1.1
   NAD-c0 + 5beta-Cholestane-3alpha,7alpha,26-triol ⇌ H+-c0 + NADH-c0 + 3alpha,7alpha-Dihydroxy-5beta-cholestan-26-al  (cytosol)
   Genes: NZ_KI912532_1_1578478_1579611

8. 3,4-dihydroxyphenylethyleneglycol:NAD+ oxidoreductase, EC 1.1.1.1
   NAD-c0 + 3,4-Dihydroxyphenylethyleneglycol-c0 ⇌ H+-c0 + NADH-c0 + 3,4-Dihydroxymandelaldehyde-c0  (cytosol)
   Genes: NZ_KI912532_1_1578478_1579611

9. 3-Methylbutanol:NAD(P) oxidoreductase, EC 1.1.1.1
   NAD-c0 + Isoamyl alcohol-c0 ⇌ H+-c0 + NADH-c0 + 3-Methylbutanal-c0  (cytosol)
   Genes: NZ_KI912532_1_1578478_1579611

10. 1-hydroxymethylnaphthalene:NAD+ oxidoreductase, EC 1.1.1.1
   NAD-c0 + 1-Naphthalenemethanol ⇌ H+-c0 + NADH-c0 + 1-Naphthaldehyde  (cytosol)
   Genes: NZ_KI912532_1_1578478_1579611

11. (2-naphthyl)methanol:NAD+ oxidoreductase, EC 1.1.1.1
   NAD-c0 + (2-Naphthyl)methanol ⇌ H+-c0 + NADH-c0 + 2-Naphthaldehyde  (cytosol)
   Genes: NZ_KI912532_1_1578478_1579611

12. alcophosphamide:NAD+ oxidoreductase, EC 1.1.1.1
   H+-c0 + NADH-c0 + Aldophosphamide ⇌ NAD-c0 + Alcophosphamide  (cytosol)
   Genes: NZ_KI912532_1_1578478_1579611

13. 2-phenyl-1,3-propanediol monocarbamate:NAD+ oxidoreductase, EC 1.1.1.1
   NAD-c0 + 2-Phenyl-1,3-propanediol monocarbamate ⇌ H+-c0 + NADH-c0 + 3-Carbamoyl-2-phenylpropionaldehyde  (cytosol)
   Genes: NZ_KI912532_1_1578478_1579611

14. 4-hydroxy-5-phenyltetrahydro-1,3-oxazin-2-one:NAD+ oxidoreductase, EC 1.1.1.1
   NAD-c0 + 4-Hydroxy-5-phenyltetrahydro-1,3-oxazin-2-one ⇌ H+-c0 + NADH-c0 + 5-Phenyl-1,3-oxazinane-2,4-dione  (cytosol)
   Genes: NZ_KI912532_1_1578478_1579611

15. trans-3-Chloro-2-propene-1-ol:NAD+ oxidoreductase, EC 1.1.1.1
   NAD-c0 + trans-3-Chloro-2-propene-1-ol ⇌ H+-c0 + NADH-c0 + 3-Chloroallyl aldehyde  (cytosol)
   Genes: NZ_KI912532_1_1578478_1579611

16. cis-3-Chloro-2-propene-1-ol:NAD+ oxidoreductase, EC 1.1.1.1
   NAD-c0 + cis-3-Chloro-2-propene-1-ol ⇌ H+-c0 + NADH-c0 + cis-3-Chloroallyl aldehyde  (cytosol)
   Genes: NZ_KI912532_1_1578478_1579611

Genes: NZ_KI912532_1_1578478_1579611, NZ_KI912532_1_2258826_2259962

Subsystem: ethanol degradation I